One subsystem of AAA023J06Balanced (celawson87/reverseEcology), a genome-scale metabolic model of an organism or community that the file does not name: 52 reactions and 5 genes.

- H+ + NADPH + 10-methyl-3-oxo-undecanoyl-ACP <=> NADP + 10-methyl-3-hydroxy-undecanoyl-ACP in the cytoplasm. 10-methyl-3-oxo-undecanoyl-ACP:NADP+ oxidoreductase (EC 1.1.1.0), encoded by kb|g.236154.CDS.507 or kb|g.236154.CDS.312 or kb|g.236154.CDS.150 or kb|g.236154.CDS.514.
- H+ + NADH + 10-methyl-trans-undec-2-enoyl-ACP => NAD + 10-methyl-undecanoyl-ACP in the cytoplasm. 10-methyl-trans-undec-2-enoyl-ACP:NAD+ oxidoreductase (A-specific) (EC 1.3.1.0), encoded by kb|g.236154.CDS.311.
- NAD + hexadecanoyl-acp => H+ + NADH + (2E)-Hexadecenoyl-[acp] in the cytoplasm. Hexadecanoyl-[acyl-carrier protein]:malonyl-CoA (EC 1.3.1.9, 2.3.1.86), encoded by kb|g.236154.CDS.311.
- H+ + NADPH + 10-methyl-3-oxo-dodecanoyl-ACP <=> NADP + 10-methyl-3-hydroxy-dodecanoyl-ACP in the cytoplasm. 10-methyl-3-oxo-dodecanoyl-ACP:NADP+ oxidoreductase (EC 1.1.1.0), encoded by kb|g.236154.CDS.507 or kb|g.236154.CDS.312 or kb|g.236154.CDS.150 or kb|g.236154.CDS.514.
- NADP + (R)-3-Hydroxyoctanoyl-[acyl-carrier protein] <=> H+ + NADPH + 3-oxooctanoyl-acp in the cytoplasm. (3R)-3-Hydroxyoctanoyl-[acyl-carrier-protein]:NADP+ oxidoreductase (EC 1.1.1.100, 2.3.1.85, 2.3.1.86), encoded by kb|g.236154.CDS.507 or kb|g.236154.CDS.312 or kb|g.236154.CDS.150 or kb|g.236154.CDS.514.
- H+ + NADPH + 12-methyl-3-oxo-tetra-decanoyl-ACP <=> NADP + 12-methyl-3-hydroxy-tetra-decanoyl-ACP in the cytoplasm. 12-methyl-3-oxo-tetra-decanoyl-ACP:NADP+ oxidoreductase (EC 1.1.1.0), encoded by kb|g.236154.CDS.507 or kb|g.236154.CDS.312 or kb|g.236154.CDS.150 or kb|g.236154.CDS.514.
- NADP + HMA <=> H+ + NADPH + 3-oxotetradecanoyl-acp in the cytoplasm. (3R)-3-Hydroxytetradecanoyl-[acyl-carrier-protein]:NADP+ (EC 1.1.1.100, 2.3.1.85, 2.3.1.86), encoded by kb|g.236154.CDS.507 or kb|g.236154.CDS.312 or kb|g.236154.CDS.150 or kb|g.236154.CDS.514.
- H+ + NADH + 12-methyl-trans-tetra-dec-2-enoyl-ACP => NAD + 12-methyl-tetra-decanoyl-ACP in the cytoplasm. 12-methyl-trans-tetra-dec-2-enoyl-ACP:NAD+ oxidoreductase (A-specific) (EC 1.3.1.0), encoded by kb|g.236154.CDS.311.
- NAD + Dodecanoyl-ACP => H+ + NADH + (2E)-Dodecenoyl-[acp] in the cytoplasm. Dodecanoyl-[acyl-carrier protein]:malonyl-CoA (EC 1.3.1.9, 2.3.1.86), encoded by kb|g.236154.CDS.311.
- H+ + NADH + trans-Octodec-2-enoyl-ACP => NAD + Octodecanoyl-ACP in the cytoplasm. trans-Octodec-2-enoyl-ACP:NAD+ oxidoreductase (A-specific) (EC 1.3.1.0), encoded by kb|g.236154.CDS.311.
- NAD + Butyryl-ACP => H+ + NADH + But-2-enoyl-[acyl-carrier protein] in the cytoplasm. Butyryl-[acyl-carrier protein]:malonyl-CoA (EC 1.3.1.9, 2.3.1.86), encoded by kb|g.236154.CDS.311.
- NADP + D-3-Hydroxyhexanoyl-[acp] <=> H+ + NADPH + 3-Oxohexanoyl-[acp] in the cytoplasm. (3R)-3-Hydroxyhexanoyl-[acyl-carrier-protein]:NADP+ oxidoreductase (EC 1.1.1.100, 2.3.1.85, 2.3.1.86), encoded by kb|g.236154.CDS.507 or kb|g.236154.CDS.312 or kb|g.236154.CDS.150 or kb|g.236154.CDS.514.
- H+ + NADPH + 5-methyl-3-oxo-hexanoyl-ACP <=> NADP + 5-methyl-3-hydroxy-hexanoyl-ACP in the cytoplasm. 5-methyl-3-oxo-hexanoyl-ACP:NADP+ oxidoreductase (EC 1.1.1.0), encoded by kb|g.236154.CDS.507 or kb|g.236154.CDS.312 or kb|g.236154.CDS.150 or kb|g.236154.CDS.514.
- H+ + NADH + 13-methyl-trans-tetra-dec-2-enoyl-ACP => NAD + 13-methyl-tetra-decanoyl-ACP in the cytoplasm. 13-methyl-trans-tetra-dec-2-enoyl-ACP:NAD+ oxidoreductase (A-specific) (EC 1.3.1.0), encoded by kb|g.236154.CDS.311.
- H+ + NADH + 6-methyl-trans-oct-2-enoyl-ACP => NAD + 6-methyl-octanoyl-ACP in the cytoplasm. 6-methyl-trans-oct-2-enoyl-ACP:NAD+ oxidoreductase (A-specific) (EC 1.3.1.0), encoded by kb|g.236154.CDS.311.
- H+ + NADH + 10-methyl-trans-dodec-2-enoyl-ACP => NAD + 10-methyl-dodecanoyl-ACP in the cytoplasm. 10-methyl-trans-dodec-2-enoyl-ACP:NAD+ oxidoreductase (A-specific) (EC 1.3.1.0), encoded by kb|g.236154.CDS.311.
- H+ + NADPH + 11-methyl-3-oxo-dodecanoyl-ACP <=> NADP + 11-methyl-3-hydroxy-dodecanoyl-ACP in the cytoplasm. 11-methyl-3-oxo-dodecanoyl-ACP:NADP+ oxidoreductase (EC 1.1.1.0), encoded by kb|g.236154.CDS.507 or kb|g.236154.CDS.312 or kb|g.236154.CDS.150 or kb|g.236154.CDS.514.
- NADP + D-3-Hydroxydodecanoyl-[acp] <=> H+ + NADPH + 3-oxododecanoyl-acp in the cytoplasm. (3R)-3-Hydroxydodecanoyl-[acyl-carrier-protein]:NADP+ oxidoreductase (EC 1.1.1.100, 2.3.1.85, 2.3.1.86), encoded by kb|g.236154.CDS.507 or kb|g.236154.CDS.312 or kb|g.236154.CDS.150 or kb|g.236154.CDS.514.
- H+ + NADPH + 3-Oxooctodecanoyl-ACP <=> NADP + 3-Hydroxyoctodecanoyl-ACP in the cytoplasm. 3-Hydroxyoctodecanoyl-ACP:NADP+ oxidoreductase (EC 1.1.1.0), encoded by kb|g.236154.CDS.507 or kb|g.236154.CDS.312 or kb|g.236154.CDS.150 or kb|g.236154.CDS.514.
- H+ + NADPH + 8-methyl-3-oxo-decanoyl-ACP <=> NADP + 8-methyl-3-hydroxy-decanoyl-ACP in the cytoplasm. 8-methyl-3-oxo-decanoyl-ACP:NADP+ oxidoreductase (EC 1.1.1.0), encoded by kb|g.236154.CDS.507 or kb|g.236154.CDS.312 or kb|g.236154.CDS.150 or kb|g.236154.CDS.514.
- H+ + NADPH + 8-methyl-3-oxo-nonanoyl-ACP <=> NADP + 8-methyl-3-hydroxy-nonanoyl-ACP in the cytoplasm. 8-methyl-3-oxo-nonanoyl-ACP:NADP+ oxidoreductase (EC 1.1.1.0), encoded by kb|g.236154.CDS.507 or kb|g.236154.CDS.312 or kb|g.236154.CDS.150 or kb|g.236154.CDS.514.
- H+ + NADPH + 9-methyl-3-oxo-decanoyl-ACP <=> NADP + 9-methyl-3-hydroxy-decanoyl-ACP in the cytoplasm. 9-methyl-3-oxo-decanoyl-ACP:NADP+ oxidoreductase (EC 1.1.1.0), encoded by kb|g.236154.CDS.507 or kb|g.236154.CDS.312 or kb|g.236154.CDS.150 or kb|g.236154.CDS.514.
- H+ + NADH + 7-methyl-trans-oct-2-enoyl-ACP => NAD + 7-methyl-octanoyl-ACP in the cytoplasm. 7-methyl-trans-oct-2-enoyl-ACP:NAD+ oxidoreductase (A-specific) (EC 1.3.1.0), encoded by kb|g.236154.CDS.311.
- H+ + NADH + 15-methyl-trans-hexa-dec-2-enoyl-ACP => NAD + 15-methyl-hexa-decanoyl-ACP in the cytoplasm. 15-methyl-trans-hexa-dec-2-enoyl-ACP:NAD+ oxidoreductase (A-specific) (EC 1.3.1.0), encoded by kb|g.236154.CDS.311.
- H+ + NADH + 4-methyl-trans-hex-2-enoyl-ACP => NAD + 4-methyl-hexanoyl-ACP in the cytoplasm. 4-methyl-trans-hex-2-enoyl-ACP:NAD+ oxidoreductase (A-specific) (EC 1.3.1.0), encoded by kb|g.236154.CDS.311.
- NADP + R-3-hydroxypalmitoyl-acyl-carrierprotein- <=> H+ + NADPH + 3-oxohexadecanoyl-acp in the cytoplasm. (3R)-3-Hydroxypalmitoyl-[acyl-carrier-protein]:NADP+ oxidoreductase (EC 1.1.1.100, 2.3.1.85, 2.3.1.86), encoded by kb|g.236154.CDS.507 or kb|g.236154.CDS.312 or kb|g.236154.CDS.150 or kb|g.236154.CDS.514.
- NAD + Octanoyl-ACP => H+ + NADH + (2E)-Octenoyl-[acp] in the cytoplasm. Octanoyl-[acyl-carrier protein]:malonyl-CoA (EC 1.3.1.9, 2.3.1.86), encoded by kb|g.236154.CDS.311.
- H+ + NADH + 12-methyl-trans-tridec-2-enoyl-ACP => NAD + 12-methyl-tridecanoyl-ACP in the cytoplasm. 12-methyl-trans-tridec-2-enoyl-ACP:NAD+ oxidoreductase (A-specific) (EC 1.3.1.0), encoded by kb|g.236154.CDS.311.
- NAD + Myristoyl-ACP => H+ + NADH + (2E)-Tetradecenoyl-[acp] in the cytoplasm. Tetradecanoyl-[acyl-carrier protein]:malonyl-CoA (EC 1.3.1.9, 2.3.1.86), encoded by kb|g.236154.CDS.311.
- H+ + NADH + 9-methyl-trans-dec-2-enoyl-ACP => NAD + 9-methyl-decanoyl-ACP in the cytoplasm. 9-methyl-trans-dec-2-enoyl-ACP:NAD+ oxidoreductase (A-specific) (EC 1.3.1.0), encoded by kb|g.236154.CDS.311.
- H+ + NADPH + 12-methyl-3-oxo-tridecanoyl-ACP <=> NADP + 12-methyl-3-hydroxy-tridecanoyl-ACP in the cytoplasm. 12-methyl-3-oxo-tridecanoyl-ACP:NADP+ oxidoreductase (EC 1.1.1.0), encoded by kb|g.236154.CDS.507 or kb|g.236154.CDS.312 or kb|g.236154.CDS.150 or kb|g.236154.CDS.514.
- H+ + NADPH + 6-methyl-3-oxo-octanoyl-ACP <=> NADP + 6-methyl-3-hydroxy-octanoyl-ACP in the cytoplasm. 6-methyl-3-oxo-octanoyl-ACP:NADP+ oxidoreductase (EC 1.1.1.0), encoded by kb|g.236154.CDS.507 or kb|g.236154.CDS.312 or kb|g.236154.CDS.150 or kb|g.236154.CDS.514.
- H+ + NADPH + 14-methyl-3-oxo-pentadecanoyl-ACP <=> NADP + 14-methyl-3-hydroxy-pentadecanoyl-ACP in the cytoplasm. 14-methyl-3-oxo-pentadecanoyl-ACP:NADP+ oxidoreductase (EC 1.1.1.0), encoded by kb|g.236154.CDS.507 or kb|g.236154.CDS.312 or kb|g.236154.CDS.150 or kb|g.236154.CDS.514.
- H+ + NADH + 4-methyl-trans-pent-2-enoyl-ACP => NAD + 4-methyl-pentanoyl-ACP in the cytoplasm. 4-methyl-trans-pent-2-enoyl-ACP:NAD+ oxidoreductase (A-specific) (EC 1.3.1.0), encoded by kb|g.236154.CDS.311.
- H+ + NADH + 6-methyl-trans-hept-2-enoyl-ACP => NAD + 6-methyl-heptanoyl-ACP in the cytoplasm. 6-methyl-trans-hept-2-enoyl-ACP:NAD+ oxidoreductase (A-specific) (EC 1.3.1.0), encoded by kb|g.236154.CDS.311.
- H+ + NADH + 8-methyl-trans-dec-2-enoyl-ACP => NAD + 8-methyl-decanoyl-ACP in the cytoplasm. 8-methyl-trans-dec-2-enoyl-ACP:NAD+ oxidoreductase (A-specific) (EC 1.3.1.0), encoded by kb|g.236154.CDS.311.
- H+ + NADPH + 4-methyl-3-oxo-pentanoyl-ACP <=> NADP + 4-methyl-3-hydroxy-pentanoyl-ACP in the cytoplasm. 4-methyl-3-oxo-pentanoyl-ACP:NADP+ oxidoreductase (EC 1.1.1.0), encoded by kb|g.236154.CDS.507 or kb|g.236154.CDS.312 or kb|g.236154.CDS.150 or kb|g.236154.CDS.514.
- NAD + Hexanoyl-ACP => H+ + NADH + (2E)-Hexenoyl-[acp] in the cytoplasm. Hexanoyl-[acyl-carrier protein]:malonyl-CoA (EC 1.3.1.9, 2.3.1.86), encoded by kb|g.236154.CDS.311.
- H+ + NADH + 5-methyl-trans-hex-2-enoyl-ACP => NAD + 5-methyl-hexanoyl-ACP in the cytoplasm. 5-methyl-trans-hex-2-enoyl-ACP:NAD+ oxidoreductase (A-specific) (EC 1.3.1.0), encoded by kb|g.236154.CDS.311.
- NADP + (R)-3-Hydroxybutanoyl-[acyl-carrier protein] <=> H+ + NADPH + Acetoacetyl-ACP in the cytoplasm. (3R)-3-Hydroxybutanoyl-[acyl-carrier protein]:NADP+ oxidoreductase (EC 1.1.1.100, 2.3.1.85, 2.3.1.86), encoded by kb|g.236154.CDS.507 or kb|g.236154.CDS.312 or kb|g.236154.CDS.150 or kb|g.236154.CDS.514.
- H+ + NADPH + 13-methyl-3-oxo-tetra-decanoyl-ACP <=> NADP + 13-methyl-3-hydroxy-tetra-decanoyl-ACP in the cytoplasm. 13-methyl-3-oxo-tetra-decanoyl-ACP:NADP+ oxidoreductase (EC 1.1.1.0), encoded by kb|g.236154.CDS.507 or kb|g.236154.CDS.312 or kb|g.236154.CDS.150 or kb|g.236154.CDS.514.
- NADP + (R)-3-Hydroxydecanoyl-[acyl-carrier protein] <=> H+ + NADPH + 3-oxodecanoyl-acp in the cytoplasm. (3R)-3-Hydroxydecanoyl-[acyl-carrier-protein]:NADP+ oxidoreductase (EC 1.1.1.100, 2.3.1.85, 2.3.1.86), encoded by kb|g.236154.CDS.507 or kb|g.236154.CDS.312 or kb|g.236154.CDS.150 or kb|g.236154.CDS.514.
- H+ + NADH + 11-methyl-trans-dodec-2-enoyl-ACP => NAD + 11-methyl-dodecanoyl-ACP in the cytoplasm. 11-methyl-trans-dodec-2-enoyl-ACP:NAD+ oxidoreductase (A-specific) (EC 1.3.1.0), encoded by kb|g.236154.CDS.311.
- H+ + NADH + 8-methyl-trans-non-2-enoyl-ACP => NAD + 8-methyl-nonanoyl-ACP in the cytoplasm. 8-methyl-trans-non-2-enoyl-ACP:NAD+ oxidoreductase (A-specific) (EC 1.3.1.0), encoded by kb|g.236154.CDS.311.
- H+ + NADPH + 4-methyl-3-oxo-hexanoyl-ACP <=> NADP + 4-methyl-3-hydroxy-hexanoyl-ACP in the cytoplasm. 4-methyl-3-oxo-hexanoyl-ACP:NADP+ oxidoreductase (EC 1.1.1.0), encoded by kb|g.236154.CDS.507 or kb|g.236154.CDS.312 or kb|g.236154.CDS.150 or kb|g.236154.CDS.514.
- H+ + NADH + 14-methyl-trans-hexa-dec-2-enoyl-ACP => NAD + 14-methyl-hexa-decanoyl-ACP in the cytoplasm. 14-methyl-trans-hexa-dec-2-enoyl-ACP:NAD+ oxidoreductase (A-specific) (EC 1.3.1.0), encoded by kb|g.236154.CDS.311.
- H+ + NADPH + 6-methyl-3-oxo-heptanoyl-ACP <=> NADP + 6-methyl-3-hydroxy-heptanoyl-ACP in the cytoplasm. 6-methyl-3-oxo-heptanoyl-ACP:NADP+ oxidoreductase (EC 1.1.1.0), encoded by kb|g.236154.CDS.507 or kb|g.236154.CDS.312 or kb|g.236154.CDS.150 or kb|g.236154.CDS.514.
- H+ + NADPH + 15-methyl-3-oxo-hexa-decanoyl-ACP <=> NADP + 15-methyl-3-hydroxy-hexa-decanoyl-ACP in the cytoplasm. 15-methyl-3-oxo-hexa-decanoyl-ACP:NADP+ oxidoreductase (EC 1.1.1.0), encoded by kb|g.236154.CDS.507 or kb|g.236154.CDS.312 or kb|g.236154.CDS.150 or kb|g.236154.CDS.514.
- NAD + Decanoyl-ACP => H+ + NADH + (2E)-Decenoyl-[acp] in the cytoplasm. Decanoyl-[acyl-carrier protein]:malonyl-CoA (EC 1.3.1.9, 2.3.1.86), encoded by kb|g.236154.CDS.311.
- H+ + NADH + 14-methyl-trans-pentadec-2-enoyl-ACP => NAD + 14-methyl-pentadecanoyl-ACP in the cytoplasm. 14-methyl-trans-pentadec-2-enoyl-ACP:NAD+ oxidoreductase (A-specific) (EC 1.3.1.0), encoded by kb|g.236154.CDS.311.
- H+ + NADPH + 7-methyl-3-oxo-octanoyl-ACP <=> NADP + 7-methyl-3-hydroxy-octanoyl-ACP in the cytoplasm. 7-methyl-3-oxo-octanoyl-ACP:NADP+ oxidoreductase (EC 1.1.1.0), encoded by kb|g.236154.CDS.507 or kb|g.236154.CDS.312 or kb|g.236154.CDS.150 or kb|g.236154.CDS.514.
- H+ + NADPH + 14-methyl-3-oxo-hexa-decanoyl-ACP <=> NADP + 14-methyl-3-hydroxy-hexa-decanoyl-ACP in the cytoplasm. 14-methyl-3-oxo-hexa-decanoyl-ACP:NADP+ oxidoreductase (EC 1.1.1.0), encoded by kb|g.236154.CDS.507 or kb|g.236154.CDS.312 or kb|g.236154.CDS.150 or kb|g.236154.CDS.514.

Genes: kb|g.236154.CDS.507, kb|g.236154.CDS.312, kb|g.236154.CDS.150, kb|g.236154.CDS.514, kb|g.236154.CDS.311

Subsystem: mycolic acid synthesis|Fatty Acid Biosynthesis FASII